A KEGG organism pathway
Organism: Marinobacter sp. LQ44 (Prokaryotes > Bacteria > other Gammaproteobacteria > Marinobacter)
Genes are placed on KEGG's reference pathway by orthology. The organism may not use every step.

Reaction sequence 1:
1) Pyruvate + Thiamin diphosphate => 2-(alpha-Hydroxyethyl)thiamine diphosphate. Pyruvate + Thiamin diphosphate <=> 2-(alpha-Hydroxyethyl)thiamine diphosphate + CO2 (R00014, EC 1.2.4.1). Catalysed by pyruvate dehydrogenase E1 component: aceE (ASQ50_07565).
2) 2-(alpha-Hydroxyethyl)thiamine diphosphate + Enzyme N6-(lipoyl)lysine <=> [Dihydrolipoyllysine-residue acetyltransferase] S-acetyldihydrolipoyllysine + Thiamin diphosphate (R03270, EC 1.2.4.1). Catalysed by pyruvate dehydrogenase E1 component: aceE.
3) [Dihydrolipoyllysine-residue acetyltransferase] S-acetyldihydrolipoyllysine <=> Acetyl-CoA + Enzyme N6-(dihydrolipoyl)lysine. Acetyl-CoA + Enzyme N6-(dihydrolipoyl)lysine <=> CoA + [Dihydrolipoyllysine-residue acetyltransferase] S-acetyldihydrolipoyllysine (R02569, EC 2.3.1.12). Catalysed by pyruvate dehydrogenase E2 component (dihydrolipoyllysine-residue acetyltransferase): ASQ50_07560.
- Alternative to steps 1-3: Pyruvate => Acetyl-CoA. Pyruvate + CoA + NAD+ <=> Acetyl-CoA + CO2 + NADH + H+ (R00209, EC 1.2.1.104). Catalysed by pyruvate dehydrogenase E1 component: aceE; dihydrolipoyl dehydrogenase: ASQ50_02225, ASQ50_13065; pyruvate dehydrogenase E2 component (dihydrolipoyllysine-residue acetyltransferase): ASQ50_07560.
4) Enzyme N6-(dihydrolipoyl)lysine <=> Enzyme N6-(lipoyl)lysine. Enzyme N6-(dihydrolipoyl)lysine + NAD+ <=> Enzyme N6-(lipoyl)lysine + NADH + H+ (R07618, EC 1.8.1.4). Catalysed by dihydrolipoyl dehydrogenase: ASQ50_02225, ASQ50_13065.

Reaction sequence 2:
1) Acetyl-CoA <=> Acetyl phosphate. Acetyl-CoA + Orthophosphate <=> CoA + Acetyl phosphate (R00230, EC 2.3.1.8). Catalysed by phosphate acetyltransferase: ASQ50_02350.
2) Acetyl phosphate <=> Acetate. ATP + Acetate <=> ADP + Acetyl phosphate (R00315, EC 2.7.2.1). Catalysed by acetate kinase: ASQ50_02345.

Reaction sequence 3 (genes listed for only part of it):
1) Phosphoenolpyruvate => Oxaloacetate. Orthophosphate + Oxaloacetate <=> H2O + Phosphoenolpyruvate + CO2 (R00345, EC 4.1.1.31). Catalysed by phosphoenolpyruvate carboxylase: ASQ50_16685.
2) Oxaloacetate <=> (S)-Malate. Reaction R00343. No gene is listed for this step.
3) (S)-Malate <=> Pyruvate + CO2. (S)-Malate + NADP+ <=> Pyruvate + CO2 + NADPH + H+ (R00216, EC 1.1.1.40). Catalysed by malate dehydrogenase (oxaloacetate-decarboxylating)(NADP+): ASQ50_15165.
4) Pyruvate <=> Phosphoenolpyruvate. Reaction R00206. No gene is listed for this step.

Further reactions:
- Pyruvate <=> Phosphoenolpyruvate. ATP + Pyruvate + H2O <=> AMP + Phosphoenolpyruvate + Orthophosphate (R00199, EC 2.7.9.2). Catalysed by pyruvate, water dikinase: ASQ50_19455.
- Phosphoenolpyruvate => Pyruvate. ATP + Pyruvate <=> ADP + Phosphoenolpyruvate (R00200, EC 2.7.1.40). Catalysed by pyruvate kinase: ASQ50_08655, ASQ50_19735.
- Acetate <=> Acetyl adenylate. ATP + Acetate <=> Diphosphate + Acetyl adenylate (R00316, EC 6.2.1.1). Catalysed by acetyl-CoA synthetase: ASQ50_16760, ASQ50_17370.
- Acetyl adenylate <=> Acetyl-CoA. Acetyl adenylate + CoA <=> AMP + Acetyl-CoA (R00236, EC 6.2.1.1). Catalysed by acetyl-CoA synthetase: ASQ50_16760, ASQ50_17370.
- Acetyl-CoA => Acetoacetyl-CoA. 2 Acetyl-CoA <=> CoA + Acetoacetyl-CoA (R00238, EC 2.3.1.9). Catalysed by acetyl-CoA C-acetyltransferase: ASQ50_03700, ASQ50_04770, ASQ50_07225, ASQ50_17530, ASQ50_18120.
- Acetyl-CoA => (S)-Malate. (S)-Malate + CoA <=> Acetyl-CoA + H2O + Glyoxylate (R00472, EC 2.3.3.9). Catalysed by malate synthase: ASQ50_19635.
- Acetyl-CoA => Malonyl-CoA. ATP + Acetyl-CoA + HCO3- <=> ADP + Orthophosphate + Malonyl-CoA (R00742, EC 6.4.1.2). Catalysed by acetyl-CoA carboxylase, biotin carboxylase subunit: ASQ50_08220; acetyl-CoA carboxylase carboxyl transferase subunit alpha: ASQ50_03500; acetyl-CoA carboxylase carboxyl transferase subunit beta: ASQ50_00665; acetyl-CoA carboxylase biotin carboxyl carrier protein: ASQ50_08215.
- Acetyl-CoA => alpha-Isopropylmalate. alpha-Isopropylmalate + CoA <=> Acetyl-CoA + 3-Methyl-2-oxobutanoic acid + H2O (R01213, EC 2.3.3.13). Catalysed by 2-isopropylmalate synthase: ASQ50_15500, ASQ50_20180.
- (R)-Lactate <=> Pyruvate. (R)-Lactate + NAD+ <=> Pyruvate + NADH + H+ (R00704, EC 1.1.1.28). Catalysed by D-lactate dehydrogenase: ASQ50_01590, ASQ50_11085.
- Oxaloacetate <=> Phosphoenolpyruvate. ATP + Oxaloacetate <=> ADP + Phosphoenolpyruvate + CO2 (R00341, EC 4.1.1.49). Catalysed by phosphoenolpyruvate carboxykinase (ATP): ASQ50_11700.
- Phosphoenolpyruvate => Pyruvate. Nucleoside triphosphate + Pyruvate <=> NDP + Phosphoenolpyruvate (R02320, EC 2.7.1.40). Catalysed by pyruvate kinase: ASQ50_08655, ASQ50_19735.
- Oxaloacetate => Pyruvate. Oxaloacetate + 2 Sodium cation <=> Pyruvate + CO2 + 2 Sodium cation (R12212, EC 7.2.4.2). Catalysed by oxaloacetate decarboxylase (Na+ extruding) subunit alpha: ASQ50_03210; oxaloacetate decarboxylase (Na+ extruding) subunit gamma: ASQ50_03215; carboxybiotin decarboxylase: ASQ50_03205.
- (S)-Malate <=> Fumarate. (S)-Malate <=> Fumarate + H2O (R01082, EC 4.2.1.2). Catalysed by fumarate hydratase, class I: ASQ50_18000; fumarate hydratase, class II: aspA (ASQ50_07900).
- (S)-Malate <=> Oxaloacetate. (S)-Malate + FAD <=> Oxaloacetate + FADH2 (R01257, EC 1.1.5.4). Catalysed by malate dehydrogenase (quinone): ASQ50_01795, ASQ50_07850, ASQ50_09355.
- (S)-Lactate => Pyruvate. (S)-Lactate + 2 Ferricytochrome c <=> Pyruvate + 2 Ferrocytochrome c + 2 H+ (R00196, EC 1.1.2.3). Catalysed by L-lactate dehydrogenase (cytochrome): lldD (ASQ50_16335).
- Ethanol <=> Acetaldehyde. Ethanol + NADP+ <=> Acetaldehyde + NADPH + H+ (R00746, EC 1.1.1.2). Catalysed by alcohol dehydrogenase (NADP+): ASQ50_01805.
- Acetaldehyde <=> Acetyl-CoA. Acetaldehyde + CoA + NAD+ <=> Acetyl-CoA + NADH + H+ (R00228, EC 1.2.1.10). Catalysed by acetaldehyde dehydrogenase: ASQ50_09210.
- Acetaldehyde <=> Acetate. Acetaldehyde + NAD+ + H2O <=> Acetate + NADH + H+ (R00710, EC 1.2.1.3). Catalysed by aldehyde dehydrogenase (NAD+): ASQ50_08480, ASQ50_08895.
- Acetaldehyde <=> Acetate. Acetaldehyde + NADP+ + H2O <=> Acetate + NADPH + H+ (R00711, EC 1.2.1.-). Catalysed by aldehyde dehydrogenase: ASQ50_07955.
- Ethanol <=> Acetaldehyde. Ethanol + NAD+ <=> Acetaldehyde + NADH + H+ (R00754, EC 1.1.1.1). Catalysed by S-(hydroxymethyl)glutathione dehydrogenase / alcohol dehydrogenase: ASQ50_09590.
- (R)-S-Lactoylglutathione => (R)-Lactate. (R)-S-Lactoylglutathione + H2O <=> Glutathione + (R)-Lactate (R01736, EC 3.1.2.6). Catalysed by hydroxyacylglutathione hydrolase: ASQ50_00765, ASQ50_03860.
- (R)-Lactaldehyde <=> Methylglyoxal. (R)-Lactaldehyde + NAD+ <=> Methylglyoxal + NADH + H+ (R02527, EC 1.1.1.79). Catalysed by glyoxylate/hydroxypyruvate reductase: ASQ50_08510.
- (R)-S-Lactoylglutathione <=> Methylglyoxal. (R)-S-Lactoylglutathione <=> Glutathione + Methylglyoxal (R02530, EC 4.4.1.5). Catalysed by lactoylglutathione lyase: ASQ50_04050, ASQ50_06310.
- Ethanol <=> Acetaldehyde. Ethanol + 2 Ferricytochrome c <=> 2 Ferrocytochrome c + Acetaldehyde + 2 H+ (R05198, EC 1.1.2.8). Catalysed by alcohol dehydrogenase (cytochrome c): ASQ50_07960, ASQ50_07975.

Other genes on the map:
- ASQ50_05360: isomerase/hydrolase [K29029; EC 5.3.2.2]

Compounds on the reference map, across all species:
Pyruvate; Acetyl-CoA; Acetate; Oxaloacetate; Succinate; Formate; Thiamin diphosphate; Phosphoenolpyruvate; Malonyl-CoA; Acetaldehyde; Fumarate; (S)-Malate; (S)-Lactate; Acetyl phosphate; (R)-Lactate; Acetoacetyl-CoA; (S)-Lactaldehyde; Ethanol; Methylglyoxal; (R)-Lactaldehyde; (R)-2-Hydroxybutane-1,2,4-tricarboxylate; (R)-2-Ethylmalate; alpha-Isopropylmalate; Acetylenedicarboxylate; (R)-S-Lactoylglutathione; 2-Hydroxyethylenedicarboxylate; 2-(alpha-Hydroxyethyl)thiamine diphosphate; Acetyl adenylate; 2-Propylmalate; Enzyme N6-(lipoyl)lysine; Enzyme N6-(dihydrolipoyl)lysine; [Dihydrolipoyllysine-residue acetyltransferase] S-acetyldihydrolipoyllysine

The pathway described above: Pyruvate metabolism - Marinobacter sp. LQ44
KEGG pathway mlq00620
Class: Metabolism > Carbohydrate metabolism

Modules complete in this genome:
- Phosphate acetyltransferase-acetate kinase pathway, acetyl-CoA => acetate (M00579)
- Pyruvate oxidation, pyruvate => acetyl-CoA (M00307)

Related pathways:
- Glycolysis / Gluconeogenesis; Citrate cycle (TCA cycle); Fatty acid biosynthesis; Alanine, aspartate and glutamate metabolism; Glycine, serine and threonine metabolism; Valine, leucine and isoleucine biosynthesis; Lysine biosynthesis; Glyoxylate and dicarboxylate metabolism; Propanoate metabolism; Butanoate metabolism; Nicotinate and nicotinamide metabolism
